# Cationic antimicrobial peptide (CAMP) resistance - Sulfurospirillum diekertiae ACSTCE
KEGG pathway sult01503
Organism: Sulfurospirillum diekertiae ACSTCE (Prokaryotes > Bacteria > Campylobacterota > Sulfurospirillum)
Projected from a reference pathway through KEGG orthologs, so not all of it need apply to this organism.
Only part of this genome's gene assignments is listed here.
Class: Human Diseases > Drug resistance: antimicrobial

[Interactions and regulation (reference wiring, genes placed by orthology)]
* FA592_10835 [acrA] binds FA592_01995 [acrB]/FA592_04435 [acrB]/FA592_12970 [acrB].
* lpxA activates KDO2-lipid A.

[Genes]
* lpxA (FA592_08190): UDP-N-acetylglucosamine acyltransferase [K00677; EC 2.3.1.129]
* FA592_10835: efflux RND transporter periplasmic adaptor subunit [K03585]
* FA592_07720: phosphoethanolamine--lipid A transferase [K03760; EC 2.7.8.43]
* FA592_04715: PDZ domain-containing protein [K04771; EC 3.4.21.107]
* FA592_01995: multidrug efflux RND transporter permease subunit [K18138]
* FA592_04435: efflux RND transporter permease subunit [K18138]
* FA592_12970: multidrug efflux RND transporter permease subunit [K18138]
